Purine catabolism in Escherichia coli MS 115 1
Subsystem of AGORA2 Escherichia coli MS 115 1, a genome-scale metabolic model of Escherichia coli MS 115 1, version 2.01. It holds 17 reactions and 21 genes.

1. 5aizc decarboxylase, EC 4.1.1.21
   5-amino-1-(5-phospho-D-ribosyl)imidazole-4-carboxylate + H+ → 5-amino-1-(5-phospho-D-ribosyl)imidazole + CO2  (cytosol)
   Genes: (HMPREF9540_RS09720 and HMPREF9540_RS09715) or HMPREF9540_RS09720 or HMPREF9540_RS09715
   MetaNetX MNXR81638

2. 5-Hydroxyisourate amidohydrolase
   5-Hydroxyisourate + H2O ⇌ 5-Hydroxy-2-oxo-4-ureido-2,5-dihydro-1H-imidazole-5-carboxylate + H+  (cytosol)
   Genes: HMPREF9540_RS11760 or WP_000126556.1

3. Adenosine Deaminase, EC 3.5.4.4
   Adenosine + H2O + H+ → Inosine + Ammonium  (cytosol)
   Genes: HMPREF9540_RS0123915 or WP_000567490.1
   Rhea 24411; KEGG R01560; MetaNetX MNXR95432

4. Purine-Nucleoside Phosphorylase (Inosine), EC 2.4.2.1, 2.4.2.15
   Inosine + phosphate ⇌ Hypoxanthine + alpha-D-Ribose 1-phosphate  (cytosol)
   Genes: HMPREF9540_RS14025 or WP_000224877.1
   Rhea 27649; KEGG R01863; MetaNetX MNXR103347

5. Purine-Nucleoside Phosphorylase (Deoxyinosine), EC 2.4.2.1, 2.4.2.4
   Deoxyinosine + phosphate ⇌ 2-Deoxy-D-ribose 1-phosphate + Hypoxanthine  (cytosol)
   Genes: HMPREF9540_RS14025 or WP_000224877.1
   Rhea 27753; KEGG R02748; MetaNetX MNXR103348

6. Purine-Nucleoside Phosphorylase (Deoxyadenosine), EC 2.4.2.1
   2-deoxyadenosine + phosphate ⇌ 2-Deoxy-D-ribose 1-phosphate + Adenine  (cytosol)
   Genes: HMPREF9540_RS14025 or WP_000224877.1
   Rhea 27745; KEGG R02557; MetaNetX MNXR103344

7. Purine-Nucleoside Phosphorylase (Deoxyguanosine), EC 2.4.2.1, 2.4.2.4
   Deoxyguanosine + phosphate ⇌ 2-Deoxy-D-ribose 1-phosphate + Guanine  (cytosol)
   Genes: HMPREF9540_RS14025 or WP_000224877.1
   Rhea 27741; KEGG R01969; MetaNetX MNXR103346

8. Guanine Deaminase, EC 3.5.4.3
   Guanine + H2O + H+ → Ammonium + Xanthine  (cytosol)
   Genes: (WP_001549658.1 or HMPREF9540_RS01260) or (WP_000567490.1 or HMPREF9540_RS0123915)
   Rhea 14668; KEGG R01676; MetaNetX MNXR100464

9. Xanthine phosphoribosyltransferase, reversible, EC 2.4.2.22, 2.4.2.8
   Diphosphate + Xanthosine 5-phosphate ⇌ 5-Phospho-alpha-D-ribose 1-diphosphate + Xanthine  (cytosol)
   Genes: HMPREF9540_RS07630 or HMPREF9540_RS08310 or WP_001291990.1
   MetaNetX MNXR70076

10. Xanthine:NAD+ Oxidoreductase, EC 1.17.1.4
   H2O + NAD+ + Xanthine → H+ + NADH + Urate  (cytosol)
   Genes: unknown gene and HMPREF9540_RS01335 and HMPREF9540_RS01340
   MetaNetX MNXR5348

11. Purine-Nucleoside Phosphorylase (Guanosine), EC 2.4.2.1, 2.4.2.15
   Guanosine + phosphate ⇌ Guanine + alpha-D-Ribose 1-phosphate  (cytosol)
   Genes: HMPREF9540_RS14025 or WP_000224877.1
   Rhea 13236; KEGG R02147; MetaNetX MNXR103345

12. Purine nucleoside:orthophosphate ribosyltransferase
   Nebularine + phosphate ⇌ Purine + alpha-D-Ribose 1-phosphate  (cytosol)
   Genes: WP_000224877.1

13. adenosine hydrolase, EC 3.2.2.8
   Adenosine + H2O → Adenine + D-ribose  (cytosol)
   Genes: HMPREF9540_RS08075 or HMPREF9540_RS11180
   MetaNetX MNXR68287

14. allantoinase, EC 3.5.2.5
   Allantoin + H2O → allantoate + H+  (cytosol)
   Genes: HMPREF9540_RS09770
   MetaNetX MNXR81659

15. 5-Nucleotidase (IMP), EC 3.1.3.5, 3.1.3.99
   H2O + IMP → Inosine + phosphate  (cytosol)
   Genes: HMPREF9540_RS06835
   Rhea 27721; KEGG R01126; MetaNetX MNXR102030

16. ureidoglycolate dehydrogenase, EC 1.1.1.154
   NAD+ + (-)-Ureidoglycolate → H+ + NADH + Oxalureate  (cytosol)
   Genes: (HMPREF9540_RS09745 or WP_000703898.1) or (WP_000703898.1 or HMPREF9540_RS09745)
   MetaNetX MNXR5296

17. (S)-urdglyc[c]:nad[c]P+ oxidoreductase, EC 1.1.1.154
   NADP+ + (-)-Ureidoglycolate ⇌ H+ + NADPH + Oxalureate  (cytosol)
   Genes: (HMPREF9540_RS09745 or WP_000703898.1) or (WP_000703898.1 or HMPREF9540_RS09745)
   MetaNetX MNXR6856